One subsystem of blankName (saracardoso/Metabolic_Models), a genome-scale metabolic model of Homo sapiens: 3 reactions and 3 genes.

- 5 H+ + heme + 3 NADPH + 3 O2 → biliverdin + CO + Fe2+ + 3 H2O + 3 NADP+ in the cytosol. Heme Oxygenase 1 (EC 1.14.99.3), encoded by HMOX1 or HMOX2. PMID 16356137.
- bilirubin-monoglucuronoside + UDP-glucuronate → bilirubin-bisglucuronoside + UDP in the endoplasmic reticulum. Bilirubin Di-Glucuronide Production, encoded by UGT1A8. PMID 6806320, 19880533. Closed in the default model.
- bilirubin + UDP-glucuronate → bilirubin-monoglucuronoside + UDP in the cytosol. UDP-Glucuronosyltransferase 1-10 Precursor, Cytosol, no gene assigned. PMID 21749716. Closed in the default model.

Genes: HMOX1, HMOX2, UGT1A8

Subsystem: Heme degradation